AGORA2 Eubacterium rectale ERR1022318: Purine synthesis
Organism: Eubacterium rectale ERR1022318
11 reactions and 9 genes.

- N6-(1,2-Dicarboxyethyl)-AMP <=> AMP + Fumarate in the cytosol. adenylsuccinate lyase (EC 4.3.2.2), encoded by ERR1022318.contigs.RAST.CDS.369.
- (S)-2-[5-Amino-1-(5-phospho-D-ribosyl)imidazole-4-carboxamido]succinate <=> 5-Amino-1-(5-Phospho-D-ribosyl)imidazole-4-carboxamide + Fumarate in the cytosol. adenylosuccinate lyase (EC 4.3.2.2), encoded by ERR1022318.contigs.RAST.CDS.369.
- 10-Formyltetrahydrofolate + 5-Amino-1-(5-Phospho-D-ribosyl)imidazole-4-carboxamide <=> 5-Formamido-1-(5-phospho-D-ribosyl)imidazole-4-carboxamide + 5,6,7,8-Tetrahydrofolate in the cytosol. Phosphoribosylaminoimidazolecarboxamide Formyltransferase (EC 2.1.2.3), encoded by ERR1022318.contigs.RAST.CDS.598 and ERR1022318.contigs.RAST.CDS.598.
- H2O + IMP <=> 5-Formamido-1-(5-phospho-D-ribosyl)imidazole-4-carboxamide in the cytosol. IMP Cyclohydrolase (EC 2.1.2.3, 3.5.4.10), encoded by ERR1022318.contigs.RAST.CDS.598 and ERR1022318.contigs.RAST.CDS.598.
- L-glutamine + H2O + 5-Phospho-alpha-D-ribose 1-diphosphate => L-glutamate + Diphosphate + 5-Phospho-beta-D-ribosylamine in the cytosol. Glutamine Phosphoribosyldiphosphate Amidotransferase (EC 2.4.2.14), encoded by ERR1022318.contigs.RAST.CDS.370.
- ATP + Glycine + 5-Phospho-beta-D-ribosylamine => ADP + N1-(5-Phospho-D-ribosyl)glycinamide + H+ + phosphate in the cytosol. phosphoribosylglycinamide synthetase (EC 6.3.4.13), encoded by ERR1022318.contigs.RAST.CDS.492.
- 10-Formyltetrahydrofolate + N1-(5-Phospho-D-ribosyl)glycinamide => N2-Formyl-N1-(5-phospho-D-ribosyl)glycinamide + H+ + 5,6,7,8-Tetrahydrofolate in the cytosol. phosphoribosylglycinamide formyltransferase, irreversible (EC 2.1.2.2), encoded by ERR1022318.contigs.RAST.CDS.491.
- ATP + N2-Formyl-N1-(5-phospho-D-ribosyl)glycinamide + L-glutamine + H2O => ADP + 2-(Formamido)-N1-(5-phospho-D-ribosyl)acetamidine + L-glutamate + H+ + phosphate in the cytosol. Phosphoribosylformylglycinamidine Synthase (EC 6.3.5.3), encoded by ERR1022318.contigs.RAST.CDS.2273 and unknown gene and ERR1022318.contigs.RAST.CDS.2273.
- ATP + 2-(Formamido)-N1-(5-phospho-D-ribosyl)acetamidine => ADP + 5-amino-1-(5-phospho-D-ribosyl)imidazole + 2 H+ + phosphate in the cytosol. phosphoribosylaminoimidazole synthase (EC 6.3.3.1), encoded by ERR1022318.contigs.RAST.CDS.490.
- 5-amino-1-(5-phospho-D-ribosyl)imidazole + ATP + Bicarbonate => 5-amino-1-(5-phospho-D-ribosyl)imidazole-4-carboxylate + ADP + H+ + phosphate in the cytosol. Phosphoribosylaminoimidazole carboxylase (EC 4.1.1.21), encoded by ERR1022318.contigs.RAST.CDS.331 and unknown gene.
- 5-amino-1-(5-phospho-D-ribosyl)imidazole-4-carboxylate + L-aspartate + ATP => (S)-2-[5-Amino-1-(5-phospho-D-ribosyl)imidazole-4-carboxamido]succinate + ADP + H+ + phosphate in the cytosol. phosphoribosylaminoimidazolesuccinocarboxamide synthase (EC 6.3.2.6), encoded by ERR1022318.contigs.RAST.CDS.371.

Genes: ERR1022318.contigs.RAST.CDS.369, ERR1022318.contigs.RAST.CDS.598, ERR1022318.contigs.RAST.CDS.331, ERR1022318.contigs.RAST.CDS.491, ERR1022318.contigs.RAST.CDS.370, ERR1022318.contigs.RAST.CDS.492, ERR1022318.contigs.RAST.CDS.490, ERR1022318.contigs.RAST.CDS.371, ERR1022318.contigs.RAST.CDS.2273